EMBL GEMs Thiobacillus denitrificans DSM 12475: Glycine and Serine Metabolism
Organism: Thiobacillus denitrificans DSM 12475
9 reactions and 9 genes.
The model file names no subsystems; reactions are grouped by the subsystem or pathway that their identifiers have in BiGG, VMH, KEGG or MetaCyc, so a group may be only a fragment of its pathway.

1. D-serine dehydrogenase (DSERDHr)
   Nicotinamide adenine dinucleotide phosphate + D-Serine <=> 2-Aminomalonate semialdehyde + H+ + Nicotinamide adenine dinucleotide phosphate - reduced  (cytosol)
   Genes: WP_018079241.1

2. L-serine dehydrogenase (LSERDHr), EC 1.1.1.276
   Nicotinamide adenine dinucleotide phosphate + L-Serine <=> 2-Aminomalonate semialdehyde + H+ + Nicotinamide adenine dinucleotide phosphate - reduced  (cytosol)
   Genes: WP_018079169.1 or WP_018079241.1

3. Glycerate kinase (GLYCK2), EC 2.7.1.31
   ATP + (R)-Glycerate => D-Glycerate 2-phosphate + ADP + H+  (cytosol)
   Genes: WP_018079529.1

4. Phosphoglycerate dehydrogenase (PGCD), EC 1.1.1.95
   3-Phospho-D-glycerate + Nicotinamide adenine dinucleotide => 3-Phosphohydroxypyruvate + H+ + Nicotinamide adenine dinucleotide - reduced  (cytosol)
   Genes: WP_018076566.1

5. Phosphoserine transaminase (PSERT), EC 2.6.1.52
   3-Phosphohydroxypyruvate + L-Glutamate => 2-Oxoglutarate + O-Phospho-L-serine  (cytosol)
   Genes: WP_018076565.1

6. Phosphoserine phosphatase (L-serine) (PSP_L), EC 3.1.3.3
   H2O + O-Phospho-L-serine => Phosphate + L-Serine  (cytosol)
   Genes: WP_018076368.1 or WP_018077508.1

7. Glycine hydroxymethyltransferase, reversible (GHMT2r), EC 2.1.2.1
   L-Serine + 5,6,7,8-Tetrahydrofolate <=> Glycine + H2O + 5,10-Methylenetetrahydrofolate  (cytosol)
   Genes: WP_018077916.1

8. Glycine C-acetyltransferase (GLYAT), EC 2.3.1.37
   Acetyl-CoA + Glycine <=> L-2-Amino-3-oxobutanoate + Coenzyme A  (cytosol)

9. L-serine deaminase (SERD_L), EC 4.3.1.19
   L-Serine => Ammonium + Pyruvate  (cytosol)
   Genes: WP_018078119.1